One subsystem of RA11 (SystemsBioinformatics/pub-data), a genome-scale metabolic model of Pseudomonas putida KT2440: 3 reactions and 8 genes.

1. alcohol dehydrogenase;ethanol dehydrogenase;NAD-dependent alcohol dehydrogenase;ethanol:NAD+ oxidoreductase, EC 1.1.1.1
   ethanol + NAD+ <=> acetaldehyde + NADH + H+  (system)
   Genes: PP_3839 or PP_4760

2. acetaldehyde dehydrogenase (NAD+), EC 1.2.1.3
   acetaldehyde + NAD+ + H2O => acetate + NADH + 2 H+  (system)
   Genes: PP_0545 or PP_2680 or PP_5120

3. acetyl CoA synthetase;acetate:CoA ligase (AMP-forming);acetyl-CoA synthetase (AMP-forming);acetyl-coA synthetase, EC 6.2.1.1
   acetate + ATP + CoA => acetyl-CoA + AMP + diphosphate  (system)
   Genes: PP_2213 or PP_4487 or PP_4702

Subsystem: ethanol degradation II